Sulfur metabolism - Gluconobacter oxydans DSM 3504
KEGG pathway goy00920
Organism: Gluconobacter oxydans DSM 3504 (Prokaryotes > Bacteria > Alphaproteobacteria > Gluconobacter)
Projected from a reference pathway through KEGG orthologs, so not all of it need apply to this organism.
Class: Metabolism > Energy metabolism

Sulfur is an essential element for life and the metabolism of organic sulfur compounds plays an important role in the global sulfur cycle. Sulfur occurs in various oxidation states ranging from +6 in sulfate to -2 in sulfide (H2S). Sulfate reduction can occur in both an energy consuming assimilatory pathway and an energy producing dissimilatory pathway. The assimilatory pathway, which is found in a wide range of organisms, produces reduced sulfur compounds for the biosynthesis of S-containing amino acids and does not lead to direct excretion of sulfide. In the dissimilatory pathway, which is restricted to obligatory anaerobic bacterial and archaeal lineages, sulfate (or sulfur) is the terminal electron acceptor of the respiratory chain producing large quantities of inorganic sulfide. Both pathways start from the activation of sulfate by reaction with ATP to form adenylyl sulfate (APS). In the assimilatory pathway APS is converted to 3'-phosphoadenylyl sulfate (PAPS) and then reduced to sulfite, and sulfite is further reduced to sulfide by the assimilatory sulfite reductase. In the dissimilatory pathway APS is directly reduced to sulfite, and sulfite is further reduced to sulfide by the dissimilatory sulfite reductase. The capacity for oxidation of sulfur is quite widespread among bacteria and archaea, comprising phototrophs and chemolithoautotrophs. The SOX (sulfur-oxidation) system is a well-known sulfur oxidation pathway and is found in both photosynthetic and non-photosynthetic sulfur-oxidizing bacteria. Green sulfur bacteria and purple sulfur bacteria carry out anoxygenic photosynthesis with reduced sulfur compounds such as sulfide and elemental sulfur, as well as thiosulfate (in some species with the SOX system), as the electron donor for photoautotrophic growth. In some chemolithoautotrophic sulfur oxidizers (such as Thiobacillus denitrificans), it has been suggested that dissimilatory sulfur reduction enzymes operate in the reverse direction, forming a sulfur oxidation pathway from sulfite to APS and then to sulfate.

Cysteine biosynthesis, serine => cysteine (module M00021, complete in this genome):
Step 1: L-Serine => O-Acetyl-L-serine. L-Serine + Acetyl-CoA <=> O-Acetyl-L-serine + CoA (R00586, EC 2.3.1.30). Catalysed by serine O-acetyltransferase: cysE (GLS_c08340).
Step 2: O-Acetyl-L-serine + Hydrogen sulfide => L-Cysteine. O-Acetyl-L-serine + Hydrogen sulfide <=> L-Cysteine + Acetate (R00897, EC 2.5.1.47). Catalysed by cysteine synthase: cysK (GLS_c07490), cysB (GLS_c17230).

Assimilatory sulfate reduction, sulfate => H2S (module M00176, partly present):
Step 1: Sulfate <=> Adenylyl sulfate. ATP + Sulfate <=> Diphosphate + Adenylyl sulfate (R00529, EC 2.7.7.4). Catalysed by bifunctional enzyme CysN/CysC: cysNC (GLS_c10050); sulfate adenylyltransferase subunit 2: cysD (GLS_c10060).
Step 2: Adenylyl sulfate => 3'-Phosphoadenylyl sulfate. ATP + Adenylyl sulfate <=> ADP + 3'-Phosphoadenylyl sulfate (R00509, EC 2.7.1.25). Catalysed by bifunctional enzyme CysN/CysC: cysNC.
Step 3: 3'-Phosphoadenylyl sulfate => Sulfite. Thioredoxin + 3'-Phosphoadenylyl sulfate <=> Thioredoxin disulfide + Sulfite + Adenosine 3',5'-bisphosphate (R02021, EC 1.8.4.8). Catalysed by phosphoadenosine phosphosulfate reductase: cysH (GLS_c10070).
Step 4: Sulfite <=> Hydrogen sulfide. Hydrogen sulfide + 3 NADP+ + 3 H2O <=> Sulfite + 3 NADPH + 3 H+ (R00858, EC 1.8.1.2). Catalysed by sulfite reductase (NADPH) hemoprotein beta-component: sir (GLS_c12850).

Further reactions:
* 3'-Phosphoadenylyl sulfate => Adenylyl sulfate. 3'-Phosphoadenylyl sulfate + H2O <=> Adenylyl sulfate + Orthophosphate (R00508, EC 3.1.3.7). Catalysed by 3'(2'), 5'-bisphosphate nucleotidase: cysQ (GLS_c03160).
* O-Succinyl-L-homoserine + Hydrogen sulfide => Succinate + L-Homocysteine. O-Succinyl-L-homoserine + Hydrogen sulfide <=> L-Homocysteine + Succinate (R01288, EC 2.5.1.-). Catalysed by O-succinylhomoserine sulfhydrylase: metZ (GLS_c17870).
* Hydrogen sulfide => Polysulfide. n Hydrogen sulfide + n Quinone <=> Polysulfide + n Hydroquinone (R10152, EC 1.8.5.4). Catalysed by sulfide:quinone oxidoreductase: GLS_c10240, GLS_c06660.
* Thiosulfate => Sulfite. Thiosulfate + Cyanide ion <=> Sulfite + Thiocyanate (R01931, EC 2.8.1.1). Catalysed by thiosulfate/3-mercaptopyruvate sulfurtransferase: GLS_c00710.
* L-Homoserine => O-Succinyl-L-homoserine. Succinyl-CoA + L-Homoserine <=> CoA + O-Succinyl-L-homoserine (R01777, EC 2.3.1.46). Catalysed by homoserine O-acetyltransferase/O-succinyltransferase: metX (GLS_c02300).

Compounds on the reference map, across all species:
Acetate; Succinate; 3'-Phosphoadenylyl sulfate; Adenosine 3',5'-bisphosphate; Sulfate; L-Serine; Acetaldehyde; Sulfur; Sulfite; L-Cysteine; L-Homocysteine; Adenylyl sulfate; Taurine; L-Homoserine; Hydrogen sulfide; Thiosulfate; Methanethiol; Dimethyl sulfide; O-Acetyl-L-serine; O-Succinyl-L-homoserine; Trithionate; Tetrathionate; 2-(Methylthio)ethanesulfonate; S,S-Dimethyl-beta-propiothetin; 3-(Methylthio)propanoate; Dimethyl sulfone; Dimethyl sulfoxide; Methanesulfonic acid; Alkanesulfonate; S-Sulfanylglutathione; Polysulfide; 3-(Methylthio)propanoyl-CoA; 3-(Methylthio)acryloyl-CoA; Protein-trisulfide

Modules complete in this genome:
* Cysteine biosynthesis, serine => cysteine (M00021)

Related pathways:
* Glycine, serine and threonine metabolism; Cysteine and methionine metabolism; Methane metabolism; Other carbon fixation pathways
